Cardiolipin Biosynthesis CL(8:0/12:0/i-15:0/i-21:0) (SMP0668423)

Organism: Rattus norvegicus
Category: Metabolite Pathway / Metabolic
Propagated by homology from SMP0227415

Summary
Cardiolipin (CL) is an important component of the inner mitochondrial membrane where it constitutes about 20% of the total lipid composition. It is essential for the optimal function of numerous enzymes that are involved in mitochondrial energy metabolism (Wikipedia). Cardiolipin biosynthesis occurs mainly in the mitochondria, but there also exists an alternative synthesis route for CDP-diacylglycerol that takes place in the endoplasmic reticulum. This second route may supplement this pathway. All membrane-localized enzymes are coloured dark green in the image. First, dihydroxyacetone phosphate (or glycerone phosphate) from glycolysis is used by the cytosolic enzyme glycerol-3-phosphate dehydrogenase [NAD(+)] to synthesize sn-glycerol 3-phosphate. Second, the mitochondrial outer membrane enzyme glycerol-3-phosphate acyltransferase esterifies an acyl-group to the sn-1 position of sn-glycerol 3-phosphate to form 1-acyl-sn-glycerol 3-phosphate (lysophosphatidic acid or LPA). Third, the enzyme 1-acyl-sn-glycerol-3-phosphate acyltransferase converts LPA into phosphatidic acid (PA or 1,2-diacyl-sn-glycerol 3-phosphate) by esterifying an acyl-group to the sn-2 position of the glycerol backbone. PA is then transferred to the inner mitochondrial membrane to continue cardiolipin synthesis. Fourth, magnesium-dependent phosphatidate cytidylyltransferase catalyzes the conversion of PA into CDP-diacylglycerol. Fifth, CDP-diacylglycerol--glycerol-3-phosphate 3-phosphatidyltransferase synthesizes phosphatidylglycerophosphate (PGP). Sixth, phosphatidylglycerophosphatase and protein-tyrosine phosphatase dephosphorylates PGP to form phosphatidylglycerol (PG). Last, cardiolipin synthase catalyzes the synthesis of cardiolipin by transferring a phosphatidyl group from a second CDP-diacylglycerol to PG. It requires a divalent metal cation cofactor.

References
PMID 15057822, PMID 22673903, PMID 15489334, PMID 15632090